Pyrimidine synthesis in Bacteroides sp D20
Subsystem of AGORA2 Bacteroides sp D20, a genome-scale metabolic model of Bacteroides sp D20, version 2.01. It holds 11 reactions and 18 genes.

- 2 ATP + L-glutamine + H2O + Bicarbonate -> 2 ADP + Carbamoyl phosphate + L-glutamate + 2 H+ + phosphate in the cytosol. Carbamoyl-Phosphate Synthase (Glutamine-Hydrolysing) (EC 6.3.5.5), encoded by 585543.3.2209_1.peg or 585543.3.3216_4.peg or 585543.3.3217_1.peg.
- L-aspartate + Carbamoyl phosphate -> N-Carbamoyl-L-aspartate + H+ + phosphate in the cytosol. aspartate carbamoyltransferase (EC 2.1.3.2), encoded by 585543.3.3449_5.peg.
- (S)-dihydroorotate + H2O <-> N-Carbamoyl-L-aspartate + H+ in the cytosol. Dihydroorotase (EC 3.5.2.3), encoded by 585543.3.927_6.peg.
- ATP + L-glutamine + H2O + UTP -> ADP + CTP + L-glutamate + 2 H+ + phosphate in the cytosol. CTP Synthase (Glutamine) (EC 6.3.4.2), encoded by 585543.3.3480_19.peg.
- (S)-dihydroorotate + O2 -> Hydrogen peroxide + Orotate in the cytosol. (S)-Dihydroorotateoxygen oxidoreductase (EC 1.3.3.1), encoded by 585543.3.peg.3288 and 585543.3.peg.3289.
- Orotate + 5-Phospho-alpha-D-ribose 1-diphosphate -> Orotidine 5-phosphate + Diphosphate in the cytosol. Orotidine-5-phosphate pyrophosphate phosphoribosyltransferase (EC 2.4.2.10), encoded by 585543.3.1618_13.peg.
- H+ + Orotidine 5-phosphate -> CO2 + UMP in the cytosol. Orotidine-5-Phosphate Decarboxylase (EC 4.1.1.23), encoded by 585543.3.350_14.peg.
- ATP + Uridine -> ADP + H+ + UMP in the cytosol. Uridine Kinase (ATP:Uridine) (EC 2.7.1.213, 2.7.1.48), encoded by 585543.3.peg.1424 or 585543.3.peg.2704.
- GTP + Uridine -> GDP + H+ + UMP in the cytosol. uridine kinase (GTP:Uridine) (EC 2.7.1.48), encoded by 585543.3.peg.1424 or 585543.3.peg.2704.
- ITP(3-) + Uridine -> H+ + IDP(3-) + UMP in the cytosol. uridine kinase (ITP:Uridine) (EC 2.7.1.48), encoded by 585543.3.peg.1424 or 585543.3.peg.2704.
- alpha-D-Ribose 5-phosphate + uracil <-> H2O + Pseudouridine 5-phosphate in the cytosol. yUMP synthetase (EC 4.2.1.70), encoded by (585543.3.peg.1180 and 585543.3.peg.1600 and 585543.3.peg.2212 and 585543.3.peg.702) or (585543.3.peg.2074 and 585543.3.peg.308).

Genes: 585543.3.3449_5.peg, 585543.3.2209_1.peg, 585543.3.3216_4.peg, 585543.3.3217_1.peg, 585543.3.3480_19.peg, 585543.3.peg.3288, 585543.3.peg.3289, 585543.3.927_6.peg, 585543.3.350_14.peg, 585543.3.1618_13.peg, 585543.3.peg.1424, 585543.3.peg.2704, 585543.3.peg.1180, 585543.3.peg.1600, 585543.3.peg.2212, 585543.3.peg.702, 585543.3.peg.2074, 585543.3.peg.308